One subsystem of AGORA2 Bacillus cereus VD022, a genome-scale metabolic model of Bacillus cereus VD022, version 2.01: 3 reactions and 1 gene.

1. 3-fluorocyclohexadiene-cis,cis-1,2-diol-1-carboxylate:NAD+oxidoreductase (decarboxylating)
   3-Fluorocyclohexadiene-cis,cis-1,2-diol-1-carboxylate + NAD+ => 3-Fluorocatechol + CO2 + NADH  (cytosol)
   Genes: WP_001048419.1

2. 4-fluorocyclohexadiene-cis,cis-1,2-diol-1-carboxylate:NAD+oxidoreductase (decarboxylating)
   4-Fluorocyclohexadiene-cis,cis-1,2-diol-1-carboxylate + NAD+ <=> 4-Fluorocatechol + CO2 + NADH  (cytosol)
   Genes: WP_001048419.1

3. 5-Fluorocyclohexadiene-cis,cis-1,2-diol-1-carboxylate:NAD+oxidoreductase (decarboxylating)
   5-Fluorocyclohexadiene-cis,cis-1,2-diol-1-carboxylate + NAD+ <=> 4-Fluorocatechol + CO2 + NADH  (cytosol)
   Genes: WP_001048419.1

Subsystem: Fluorobenzoate degradation